Propanoate metabolism in Homo sapiens
Subsystem of blankName (saracardoso/Metabolic_Models), a genome-scale metabolic model of Homo sapiens. It holds 21 reactions and 45 genes.

- ATP + CoA + propanoate => AMP + PPi + propanoyl-CoA in the cytosol. MAR00153 (EC 6.2.1.17, 6.2.1.1, 3.1.2.2), encoded by ACSS3 or ACSS2 or ACSS1. PMID 11013297, 11013297, 10843999, 11150295, 1924964, 2009071, 7341659. Rhea 20374, 20373; KEGG R00925; MetaNetX MNXR106753, MNXR95222. Closed in the default model.
- AMP + H+ + propanoyl-CoA => CoA + propinol adenylate in the cytosol. MAR04331 (EC 6.2.1.17, 6.2.1.1), encoded by ACSS3 or ACSS2 or ACSS1. PMID 10843999, 1924964, 2009071, 2884217, 7341659. KEGG R00926; MetaNetX MNXR105315, MNXR106754. Closed in the default model.
- H2O + OAA + propanoyl-CoA => 2-methylcitrate + CoA + H+ in the cytosol. MAR08078, no gene assigned. Rhea 57493, 57492; KEGG R00931; MetaNetX MNXR101417.
- 2-oxobutyrate + CoA + NAD+ => CO2 + NADH + propanoyl-CoA in the mitochondria. MAR03800 (EC 1.2.7.2), encoded by BCKDHB and DLD and DBT and BCKDHA. PMID 2649080, 283398, 3718468, 9381974. MetaNetX MNXR102133. Closed in the default model.
- FAD + propanoyl-CoA => acrylyl-CoA + FADH2 in the mitochondria. MAR03212 (EC 1.3.99.3), encoded by ACAD10 or ACADM or ACADS or ACAD8 or ACAD9 or ACADSB or ACAD11. KEGG R00924; MetaNetX MNXR103101. Closed in the default model.
- AMP + PPi + propanoyl-CoA => ATP + CoA + propanoate in the mitochondria. MAR03797 (EC 6.2.1.17), encoded by ACSS3 or ACSS2 or ACSS1. PMID 10843999, 11150295, 1924964, 2009071, 7341659. Rhea 20376, 20373; KEGG R00925; MetaNetX MNXR106753, MNXR95222. Closed in the default model.
- ATP + H+ + propanoate => PPi + propinol adenylate in the mitochondria. MAR04460 (EC 6.2.1.1, 6.2.1.17), encoded by ACSS3 or ACSS2 or ACSS1. PMID 10843999, 1924964, 2009071, 2884217, 7341659. KEGG R01354; MetaNetX MNXR105322, MNXR106947. Closed in the default model.
- 2 propanoyl-CoA <=> CoA + 2-Methyl-3-Oxo-Valeryl Coenzyme A in the mitochondria. Formation of 2-Methyl-3-Oxo-Valeryl Coa (EC 2.3.1.9), encoded by ACAT1.
- H2O + 2-Methyl-3-Oxo-Valeryl Coenzyme A => CoA + H+ + 2-Methyl-3-Oxo-Valerate in the mitochondria. Formation of 2-Methyl-3-Oxo-Valerate, no gene assigned.
- H+ + malonyl-CoA => acetyl-CoA + CO2 in the cytosol. MAR04105 (EC 4.1.1.9), encoded by MLYCD. PMID 101148, 10455107, 15003260, 4180063, 4731972, 5578610, 9869665. Rhea 18782, 18781; KEGG R00233; MetaNetX MNXR101412. Closed in the default model.
- H+ + malonyl-CoA => acetyl-CoA + CO2 in the mitochondria. MAR04106 (EC 4.1.1.9), encoded by MLYCD. PMID 101148, 10455107, 15003260, 4180063, 4731972, 5578610, 9869665. Rhea 18782, 18781; KEGG R00233; MetaNetX MNXR101412.
- H+ + malonyl-CoA => acetyl-CoA + CO2 in the peroxisome. MAR04107 (EC 4.1.1.9), encoded by MLYCD. PMID 101148, 10455107, 15003260, 4180063, 4731972, 5578610, 9869665. Rhea 18782, 18781; KEGG R00233; MetaNetX MNXR101412. Closed in the default model.
- ATP + H+ + propanoate => PPi + propinol adenylate in the cytosol. MAR04459 (EC 6.2.1.1, 6.2.1.17), encoded by ACSS3 or ACSS2 or ACSS1. PMID 10843999, 1924964, 2009071, 2884217, 7341659. KEGG R01354; MetaNetX MNXR105322, MNXR106947. Closed in the default model.
- acetoacetate + H+ => acetone + CO2 in the mitochondria. MAR04464 (EC 4.1.1.4), no gene assigned. PMID 4076528, 4624981, 963888. Rhea 19730, 19729; KEGG R01366; MetaNetX MNXR95442. Closed in the default model.
- 3-hydroxypropionyl-CoA + H2O => CoA + H+ + hydracrylate in the mitochondria. MAR04741 (EC 3.1.2.4), encoded by HIBCH. PMID 10989434, 8188708, 8824301. KEGG R03158; MetaNetX MNXR94900.
- hydracrylate + NAD+ => 3-oxopropanoate + H+ + NADH in the mitochondria. MAR04497 (EC 1.1.1.59), encoded by DHCR24. PMID 13672942. KEGG R01608; MetaNetX MNXR94902. Closed in the default model.
- 3-oxopropanoate + CoA + NAD+ => acetyl-CoA + CO2 + NADH in the mitochondria. MAR04282 (EC 1.2.1.18, 1.2.1.27), encoded by ALDH6A1. PMID 10989432, 1527093, 2768248, 4285894. Rhea 22993, 22992; KEGG R00705; MetaNetX MNXR101665. Closed in the default model.
- 2 H+ + malonyl-CoA + NADPH => H2O + NADP+ + 3-oxopropionyl-CoA in the mitochondria. MAR09803, no gene assigned. KEGG R00744; MetaNetX MNXR102146. Closed in the default model.
- 3-hydroxypropionyl-CoA + NADP+ => H+ + NADPH + 3-oxopropionyl-CoA in the mitochondria. MAR09804 (EC 1.1.1.-), encoded by HSD17B14 or HSD3B7 or DHRS2 or HTATIP2 or RDH10 or MDH1B or RDH12 or CBR4 or CTBP1 or RDH13 or BDH2 or HSD11B1L or SDR9C7 or SDR16C5 or HSD11B2 or SDR42E2 or SDR42E1 or WWOX or AKR1C1 or ADH5 or AKR1B10 or HSD17B11 or AKR1C4 or HSD17B8 or AKR1B15 or RDH14. KEGG R04919; MetaNetX MNXR100685. Closed in the default model.
- ATP + CoA + propanoate => ADP + Pi + propanoyl-CoA in the cytosol. Acetate Coenzyme A Ligase (ADP-Forming) (EC 6.2.1.13), encoded by ACSS2. PMID 10843999. Rhea 29844, 29843; MetaNetX MNXR95221. Closed in the default model.
- H+ + NADH + 2-Methyl-3-Oxo-Valerate <=> NAD+ + 2-Methyl-3-Hydroxy-Valerate in the cytosol. Formation of 2-Methyl-3-Hydroxy-Valerate, no gene assigned.